Diaphorobacter-nitroreducens (paromita98/RECONSTRUCTION-OF-GENOME-SCALE-METABOLIC-MODEL): 2,4,6-trichlorophenol degradation
Organism: Diaphorobacter nitroreducens
3 reactions and 6 genes.

1. 3-oxoadipate:NAD+ oxidoreductase, EC 1.3.1.32
   H+ + NADH + Maleylacetate => NAD + 3-Oxoadipate  (cytosol)
   Genes: NZ_CP016278_1_1146172_1147626 or NZ_CP016278_1_1242320_1243795 or NZ_CP016278_1_2094797_2096215 or NZ_CP016278_1_2209637_2208204 or NZ_CP016278_1_470053_468872 or NZ_CP016278_1_747386_745956

2. 3-oxoadipate:NADP+ oxidoreductase, EC 1.3.1.32
   H+ + NADPH + Maleylacetate => NADP + 3-Oxoadipate  (cytosol)
   Genes: NZ_CP016278_1_1146172_1147626 or NZ_CP016278_1_1242320_1243795 or NZ_CP016278_1_2094797_2096215 or NZ_CP016278_1_2209637_2208204 or NZ_CP016278_1_470053_468872 or NZ_CP016278_1_747386_745956

3. maleylacetate reductase, EC 1.3.1.32
   H+ + NADH + 5-Methylmaleylacetate => NAD + 2-Methyl-3-oxoadipate  (cytosol)
   Genes: NZ_CP016278_1_1146172_1147626 or NZ_CP016278_1_1242320_1243795 or NZ_CP016278_1_2094797_2096215 or NZ_CP016278_1_2209637_2208204 or NZ_CP016278_1_470053_468872 or NZ_CP016278_1_747386_745956